One subsystem of Path2Models BMID000000142287, a genome-scale metabolic model of Xanthomonas citri subsp. citri Aw12879: 6 reactions and 3 genes.
The model assigns no subsystems; reactions are grouped by the KEGG pathway of their KEGG reaction, so a group may be only a fragment of its pathway. Arrows are two-way because the pipeline did not curate directions.

- 1-alkyl-sn-glycero-3-phosphocholine + fatty acid anion ⇌ 2-acyl-1-alkyl-sn-glycero-3-phosphocholine + H2O in the intracellular. Plasmanylcholine 2-acylhydrolase (EC 3.1.1.4), encoded by XCAW_02880.
- 1-alkyl-sn-glycero-3-phosphocholine + acyl-CoA ⇌ CoA + 2-acyl-1-alkyl-sn-glycero-3-phosphocholine in the intracellular. Acyl-CoA:1-alkyl-sn-glycero-3-phosphocholine O-acyltransferase (EC 2.3.1.23, 2.3.1.63), encoded by XCAW_02880.
- 1-(alk-1-enyl)-sn-glycero-3-phosphoethanolamine + fatty acid anion ⇌ 1-(alk-1-enyl)-2-acyl-sn-glycero-3-phosphoethanolamine + H2O in the intracellular. Plasmenylethanolamine 2-acylhydrolase (EC 3.1.1.4), encoded by XCAW_02880.
- H(+) + phosphoethanolamine + 1-O-(alk-1-enyl)-2-O-acylglycerol ⇌ 1-(alk-1-enyl)-2-acyl-sn-glycero-3-phosphoethanolamine + H2O in the intracellular. Plasmenylethanolamine ethanolamine phosphohydrolase (EC 3.1.4.3), encoded by XCAW_03446 or XCAW_03558.
- CoA + 1-(alk-1-enyl)-2-acyl-sn-glycero-3-phosphoethanolamine ⇌ acyl-CoA + 1-(alk-1-enyl)-sn-glycero-3-phosphoethanolamine in the intracellular. Acyl-CoA:1-alkenylglycerophosphoethanolamine O-acyltransferase (EC 2.3.1.121), encoded by XCAW_02880.
- H(+) + 1-(alk-1-enyl)-2-acyl-sn-glycero-3-phosphoethanolamine + CMP ⇌ 1-O-(alk-1-enyl)-2-O-acylglycerol + CDP-ethanolamine(1-) in the intracellular. R07384 (EC 2.7.8.1), encoded by XCAW_03446 or XCAW_03558.

Subsystem: Ether lipid metabolism